bin_019 (David-Lee86/min-com-choc): superpathway of (Kdo)2-lipid A biosynthesis
Organism: an organism or community that the file does not name
4 reactions and 4 genes.

reaction | equation | compartment | EC | gene rule | PMID
PALMITOTRANS-RXN: palmitoleoyl ACP-dependent acyltransferase | a palmitoleoyl-[acp] + α-Kdo-(2->4)-α-Kdo-(2->6)-lipid IVA (E. coli) => Kdo2-(palmitoleoyl)-lipid IVA + a soluble [acyl-carrier protein] | cytosol | - | bin_019_contig31_214509_215429_+ | -
MYRPALMTRAN-RXN | a myristoyl-[acp] + Kdo2-(palmitoleoyl)-lipid IVA => (Kdo)2-lipid A, cold adapted + a soluble [acyl-carrier protein] | cytosol | - | bin_019_contig15_400863_401717_- | -
LAUROYLACYLTRAN-RXN: Endotoxin Synthesis (lauroyl transferase) | a dodecanoyl-[acp] + α-Kdo-(2->4)-α-Kdo-(2->6)-lipid IVA (E. coli) => α-Kdo-(2->4)-α-Kdo-(2->6)-(lauroyl)-lipid IVA (E. coli) + a soluble [acyl-carrier protein] | cytosol | - | (bin_019_contig20_253249_253932_+) or (bin_019_contig31_214509_215429_+) or (bin_019_contig20_253926_254171_+) | -
MYRISTOYLACYLTRAN-RXN | a myristoyl-[acp] + α-Kdo-(2->4)-α-Kdo-(2->6)-(lauroyl)-lipid IVA (E. coli) => α-D-Kdo-(2→4)-α-D-Kdo-(2→6)-lipid A (E. coli) + a soluble [acyl-carrier protein] | cytosol | - | bin_019_contig15_400863_401717_- | -

Genes: bin_019_contig31_214509_215429_+, bin_019_contig20_253249_253932_+, bin_019_contig20_253926_254171_+, bin_019_contig15_400863_401717_-